A KEGG organism pathway
Organism: Kosakonia cowanii (Prokaryotes > Bacteria > Enterobacteria > Kosakonia) (part 2 of 2)
Derived from the reference map by orthology, which does not show that the pathway is active here.

Further reactions:
- L-Glutamate <=> L-Glutamyl-tRNA(Glu). tRNA(Glu) + L-Glutamate + ATP <=> L-Glutamyl-tRNA(Glu) + Diphosphate + AMP (R05578, EC 6.1.1.17). Catalysed by glutamyl-tRNA synthetase: BWI95_21805.
- L-Glutamyl-tRNA(Glu) <=> (S)-4-Amino-5-oxopentanoate. L-Glutamyl-tRNA(Glu) + NADPH + H+ <=> (S)-4-Amino-5-oxopentanoate + tRNA(Glu) + NADP+ (R04109, EC 1.2.1.70). Catalysed by glutamyl-tRNA reductase: BWI95_17725.
- (S)-4-Amino-5-oxopentanoate <=> 5-Aminolevulinate. 5-Aminolevulinate <=> (S)-4-Amino-5-oxopentanoate (R02272, EC 5.4.3.8). Catalysed by glutamate-1-semialdehyde 2,1-aminomutase: BWI95_01555.
- 5-Aminolevulinate <=> Porphobilinogen. 2 5-Aminolevulinate <=> Porphobilinogen + 2 H2O (R00036, EC 4.2.1.24). Catalysed by porphobilinogen synthase: BWI95_10670.
- Porphobilinogen <=> Hydroxymethylbilane. 4 Porphobilinogen + H2O <=> Hydroxymethylbilane + 4 Ammonia (R00084, EC 2.5.1.61). Catalysed by hydroxymethylbilane synthase: BWI95_22800.
- Hydroxymethylbilane <=> Uroporphyrinogen III. Hydroxymethylbilane <=> Uroporphyrinogen III + H2O (R03165, EC 4.2.1.75). Catalysed by uroporphyrinogen-III synthase: BWI95_22805.
- Uroporphyrinogen III <=> Precorrin 2. 2 S-Adenosyl-L-methionine + Uroporphyrinogen III <=> 2 S-Adenosyl-L-homocysteine + Precorrin 2 (R03194, EC 2.1.1.107). Catalysed by uroporphyrin-III C-methyltransferase / precorrin-2 dehydrogenase / sirohydrochlorin ferrochelatase: BWI95_05560, BWI95_09590; uroporphyrin-III C-methyltransferase: BWI95_22810.
- Precorrin 2 <=> Sirohydrochlorin. Precorrin 2 + NAD+ <=> Sirohydrochlorin + NADH + H+ (R03947, EC 1.3.1.76). Catalysed by uroporphyrin-III C-methyltransferase / precorrin-2 dehydrogenase / sirohydrochlorin ferrochelatase: BWI95_05560, BWI95_09590.
- Isocitrate <=> Glyoxylate. Isocitrate <=> Succinate + Glyoxylate (R00479, EC 4.1.3.1). Catalysed by isocitrate/methylisocitrate lyase: BWI95_04240.
- 3-Phospho-D-glycerate <=> 3-Phosphonooxypyruvate. 3-Phospho-D-glycerate + NAD+ <=> 3-Phosphonooxypyruvate + NADH + H+ (R01513, EC 1.1.1.95). Catalysed by D-3-phosphoglycerate dehydrogenase / 2-oxoglutarate reductase: BWI95_06180.
- Glycerone phosphate <=> Methylglyoxal. Glycerone phosphate <=> Methylglyoxal + Orthophosphate (R01016, EC 4.2.3.3). Catalysed by methylglyoxal synthase: BWI95_13665.
- D-Fructose 6-phosphate <=> D-Erythrose 4-phosphate. D-Fructose 6-phosphate + Orthophosphate <=> Acetyl phosphate + D-Erythrose 4-phosphate + H2O (R00761, EC 4.1.2.22). Catalysed by xylulose-5-phosphate/fructose-6-phosphate phosphoketolase: BWI95_18020.
- D-Ribose 5-phosphate <=> 5-Phospho-alpha-D-ribose 1-diphosphate. ATP + D-Ribose 5-phosphate <=> AMP + 5-Phospho-alpha-D-ribose 1-diphosphate (R01049, EC 2.7.6.1). Catalysed by ribose-phosphate pyrophosphokinase: BWI95_09695, BWI95_17745.
- L-Serine <=> O-Acetyl-L-serine. L-Serine + Acetyl-CoA <=> O-Acetyl-L-serine + CoA (R00586, EC 2.3.1.30). Catalysed by serine O-acetyltransferase: BWI95_08530.
- L-Serine <=> 5,10-Methylenetetrahydromethanopterin. L-Serine + 5,6,7,8-Tetrahydromethanopterin <=> 5,10-Methylenetetrahydromethanopterin + Glycine + H2O (R09099, EC 2.1.2.1). Catalysed by glycine hydroxymethyltransferase: BWI95_00435.
- 2-Phospho-D-glycerate <=> 3-Phospho-D-glycerate (R01518, EC 5.4.2.11, 5.4.2.12). Catalysed by 2,3-bisphosphoglycerate-dependent phosphoglycerate mutase: gpmA (BWI95_12530); 2,3-bisphosphoglycerate-independent phosphoglycerate mutase: BWI95_08505; 2,3-bisphosphoglycerate-dependent phosphoglycerate mutase: BWI95_02245.
- alpha-D-Glucose 6-phosphate <=> beta-D-Fructose 6-phosphate (R02740, EC 5.3.1.9). Catalysed by glucose-6-phosphate isomerase: BWI95_04140.
- 4-Hydroxybenzoate <=> Phenol. 4-Hydroxybenzoate <=> Phenol + CO2 (R01238, EC 4.1.1.61). Catalysed by flavin prenyltransferase: BWI95_21150.
- Formate <=> CO2. Formate + NAD+ <=> H+ + CO2 + NADH (R00519, EC 1.17.1.9). Catalysed by formate dehydrogenase major subunit: BWI95_01180, BWI95_01185, BWI95_18125; formate dehydrogenase iron-sulfur subunit: BWI95_01190; formate dehydrogenase subunit gamma: BWI95_01195.
- S-(Hydroxymethyl)glutathione <=> S-Formylglutathione. S-(Hydroxymethyl)glutathione + NAD+ <=> S-Formylglutathione + NADH + H+ (R06983, EC 1.1.1.284). Catalysed by S-(hydroxymethyl)glutathione dehydrogenase / alcohol dehydrogenase: BWI95_16795.
- S-Formylglutathione <=> Formate. S-Formylglutathione + H2O <=> Formate + Glutathione (R00527, EC 3.1.2.12). Catalysed by S-formylglutathione hydrolase: BWI95_20620.
- D-Gluconic acid <=> 6-Phospho-D-gluconate. ATP + D-Gluconic acid <=> ADP + 6-Phospho-D-gluconate (R01737, EC 2.7.1.12). Catalysed by gluconokinase: BWI95_09385.
- D-Gluconic acid <=> 2-Keto-D-gluconic acid. D-Gluconic acid + NADP+ <=> 2-Keto-D-gluconic acid + NADPH + H+ (R01739, EC 1.1.1.215). Catalysed by glyoxylate/hydroxypyruvate/2-ketogluconate reductase: BWI95_08715.
- 2-Dehydro-3-deoxy-D-gluconate <=> (4S)-4,6-Dihydroxy-2,5-dioxohexanoate. 2-Dehydro-3-deoxy-D-gluconate + NAD+ <=> (4S)-4,6-Dihydroxy-2,5-dioxohexanoate + NADH + H+ (R01542, EC 1.1.1.127). Catalysed by 2-dehydro-3-deoxy-D-gluconate 5-dehydrogenase: BWI95_05795, BWI95_15110.
- L-Aspartate 4-semialdehyde <=> (2S,4S)-4-Hydroxy-2,3,4,5-tetrahydrodipicolinate. L-Aspartate 4-semialdehyde + Pyruvate <=> (2S,4S)-4-Hydroxy-2,3,4,5-tetrahydrodipicolinate + H2O (R10147, EC 4.3.3.7). Catalysed by 4-hydroxy-tetrahydrodipicolinate synthase: BWI95_00020, BWI95_08245.
- 3-Hydroxypimeloyl-CoA <=> 3-Oxopimeloyl-CoA. 3-Hydroxypimeloyl-CoA + NAD+ <=> 3-Oxopimeloyl-CoA + NADH + H+ (R05305, EC 1.1.1.35). Catalysed by 3-hydroxyacyl-CoA dehydrogenase / enoyl-CoA hydratase / 3-hydroxybutyryl-CoA epimerase: BWI95_21265; 3-hydroxyacyl-CoA dehydrogenase / enoyl-CoA hydratase / 3-hydroxybutyryl-CoA epimerase / enoyl-CoA isomerase: BWI95_22600.
- 3-Oxopimeloyl-CoA <=> Glutaryl-CoA. 3-Oxopimeloyl-CoA + CoA <=> Glutaryl-CoA + Acetyl-CoA (R05586, EC 2.3.1.16). Catalysed by acetyl-CoA acyltransferase: BWI95_21270, BWI95_22605.
- Xanthine <=> Urate. Xanthine + NAD+ + H2O <=> Urate + NADH + H+ (R02103, EC 1.17.1.4). Catalysed by xanthine dehydrogenase YagR molybdenum-binding subunit: BWI95_10575; xanthine dehydrogenase YagS FAD-binding subunit: BWI95_10580; xanthine dehydrogenase YagT iron-sulfur-binding subunit: BWI95_10585.
- 5-Hydroxyisourate <=> 5-Hydroxy-2-oxo-4-ureido-2,5-dihydro-1H-imidazole-5-carboxylate. 5-Hydroxyisourate + H2O <=> 5-Hydroxy-2-oxo-4-ureido-2,5-dihydro-1H-imidazole-5-carboxylate (R06601, EC 3.5.2.17). Catalysed by 5-hydroxyisourate hydrolase: BWI95_21520.
- (S)-Allantoin <=> Allantoate. (S)-Allantoin + H2O <=> Allantoate (R02425, EC 3.5.2.5). Catalysed by allantoinase: BWI95_10105.
- Ammonia <=> L-Glutamine. ATP + L-Glutamate + Ammonia <=> ADP + Orthophosphate + L-Glutamine (R00253, EC 6.3.1.2). Catalysed by glutamine synthetase: BWI95_01240.
- Allantoate <=> (S)-Ureidoglycine. Allantoate + H2O <=> (S)-Ureidoglycine + Ammonia + CO2 (R02423, EC 3.5.3.9). Catalysed by allantoate deiminase: BWI95_10280.
- (S)-Allantoin <=> (R)(-)-Allantoin (R03925, EC 5.1.99.3). Catalysed by allantoin racemase: BWI95_10100.
- 3'-Phosphoadenylyl sulfate <=> Adenylyl sulfate. 3'-Phosphoadenylyl sulfate + H2O <=> Adenylyl sulfate + Orthophosphate (R00508, EC 3.1.3.7). Catalysed by 3'(2'), 5'-bisphosphate nucleotidase: BWI95_03180.
- O-Succinyl-L-homoserine + Hydrogen sulfide <=> L-Homocysteine + Succinate (R01288, EC 2.5.1.48). Catalysed by cystathionine gamma-synthase: BWI95_00950.
- Thiosulfate <=> Sulfite. Thiosulfate + Cyanide ion <=> Sulfite + Thiocyanate (R01931, EC 2.8.1.1). Catalysed by thiosulfate/3-mercaptopyruvate sulfurtransferase: BWI95_00340; thiosulfate sulfurtransferase: BWI95_09405.
- D-Glucose 1-phosphate <=> UDP-glucose. UTP + D-Glucose 1-phosphate <=> Diphosphate + UDP-glucose (R00289, EC 2.7.7.9). Catalysed by UTP--glucose-1-phosphate uridylyltransferase: BWI95_20080.
- UDP-glucose <=> UDP-glucuronate. UDP-glucose + H2O + 2 NAD+ <=> UDP-glucuronate + 2 NADH + 2 H+ (R00286, EC 1.1.1.22). Catalysed by UDPglucose 6-dehydrogenase: BWI95_20005.
- O-Phospho-L-serine <=> L-Serine. O-Phospho-L-serine + H2O <=> L-Serine + Orthophosphate (R00582, EC 3.1.3.3). Catalysed by phosphoserine phosphatase: BWI95_02285.
- (R)-Lactate <=> Pyruvate. (R)-Lactate + NAD+ <=> Pyruvate + NADH + H+ (R00704, EC 1.1.1.28). Catalysed by D-lactate dehydrogenase (quinone): BWI95_20480; D-lactate dehydrogenase: BWI95_16880.
- Ethanol <=> Acetaldehyde. Ethanol + NADP+ <=> Acetaldehyde + NADPH + H+ (R00746, EC 1.1.1.2). Catalysed by alcohol/geraniol dehydrogenase (NADP+): BWI95_02900; alcohol dehydrogenase (NADP+): BWI95_13070.
- Ethanol <=> Acetaldehyde. Ethanol + NAD+ <=> Acetaldehyde + NADH + H+ (R00754, EC 1.1.1.1). Catalysed by S-(hydroxymethyl)glutathione dehydrogenase / alcohol dehydrogenase: BWI95_16795; acetaldehyde dehydrogenase / alcohol dehydrogenase: BWI95_17565; alcohol dehydrogenase, propanol-preferring: BWI95_16185, BWI95_18155; alcohol dehydrogenase: BWI95_01145.
- D-Fructose 1-phosphate <=> Glycerone phosphate. D-Fructose 1-phosphate <=> Glycerone phosphate + D-Glyceraldehyde (R02568, EC 4.1.2.13). Catalysed by fructose-bisphosphate aldolase, class II: BWI95_03755, BWI95_06215; fructose-bisphosphate aldolase, class I: BWI95_20310.
- D-Glucose 1-phosphate <=> alpha-D-Glucose. D-Glucose 1-phosphate + H2O <=> alpha-D-Glucose + Orthophosphate (R00947, EC 3.1.3.10). Catalysed by glucose-1-phosphatase: BWI95_13850; glucose-1-phosphatase: BWI95_01225.
- alpha-D-Glucose <=> beta-D-Glucose (R01602, EC 5.1.3.3). Catalysed by aldose 1-epimerase: galM (BWI95_12535).
- D-Glucono-1,5-lactone <=> D-Gluconic acid. D-Glucono-1,5-lactone + H2O <=> D-Gluconic acid (R01519, EC 3.1.1.17). Catalysed by gluconolactonase: BWI95_08365.
- beta-D-Glucose <=> beta-D-Glucose 6-phosphate. ATP + beta-D-Glucose <=> ADP + beta-D-Glucose 6-phosphate (R01600, EC 2.7.1.2). Catalysed by glucokinase: BWI95_21685.
- alpha-D-Glucose <=> alpha-D-Glucose 6-phosphate. ATP + alpha-D-Glucose <=> ADP + alpha-D-Glucose 6-phosphate (R01786, EC 2.7.1.2). Catalysed by glucokinase: BWI95_21685.
- D-Glucose 1-phosphate <=> alpha-D-Glucose 6-phosphate (R00959, EC 5.4.2.2). Catalysed by phosphoglucomutase: BWI95_12295.
- Butanal <=> Butanoyl-CoA. Butanal + CoA + NAD+ <=> Butanoyl-CoA + NADH + H+ (R01172, EC 1.2.1.10). Catalysed by acetaldehyde dehydrogenase / alcohol dehydrogenase: BWI95_17565.
- Benzoyl phosphate <=> Benzoate. Benzoyl phosphate + H2O <=> Benzoate + Orthophosphate (R01421, EC 3.6.1.7). Catalysed by acylphosphatase: BWI95_13685.
- D-Glucuronate <=> D-Fructuronate (R01482, EC 5.3.1.12). Catalysed by glucuronate isomerase: BWI95_06990.
- Pyridoxine <=> Pyridoxal. Pyridoxine + NADP+ <=> Pyridoxal + NADPH + H+ (R01708, EC 1.1.1.65). Catalysed by pyridoxine 4-dehydrogenase: BWI95_05285.
- Pyridoxamine <=> Pyridoxal. Pyridoxamine + H2O + Oxygen <=> Pyridoxal + Ammonia + Hydrogen peroxide (R01710, EC 1.4.3.5). Catalysed by pyridoxamine 5'-phosphate oxidase: BWI95_15490.
- Pyridoxine <=> Pyridoxal. Pyridoxine + Oxygen <=> Pyridoxal + Hydrogen peroxide (R01711, EC 1.4.3.5). Catalysed by pyridoxamine 5'-phosphate oxidase: BWI95_15490.
- L-Homoserine <=> O-Phospho-L-homoserine. ATP + L-Homoserine <=> ADP + O-Phospho-L-homoserine (R01771, EC 2.7.1.39). Catalysed by homoserine kinase: BWI95_02195.
- O-Phospho-L-homoserine <=> L-Threonine. O-Phospho-L-homoserine + H2O <=> L-Threonine + Orthophosphate (R01466, EC 4.2.3.1). Catalysed by threonine synthase: BWI95_02190.
- L-Threonine <=> Glycine. L-Threonine <=> Glycine + Acetaldehyde (R00751, EC 4.1.2.48). Catalysed by threonine aldolase: BWI95_13255.
- L-Homoserine <=> L-Aspartate 4-semialdehyde. L-Homoserine + NAD+ <=> L-Aspartate 4-semialdehyde + NADH + H+ (R01773, EC 1.1.1.3). Catalysed by bifunctional aspartokinase / homoserine dehydrogenase 1: BWI95_02200; bifunctional aspartokinase / homoserine dehydrogenase 2: metL.
- L-Homoserine <=> L-Aspartate 4-semialdehyde. L-Homoserine + NADP+ <=> L-Aspartate 4-semialdehyde + NADPH + H+ (R01775, EC 1.1.1.3). Catalysed by bifunctional aspartokinase / homoserine dehydrogenase 1: BWI95_02200; bifunctional aspartokinase / homoserine dehydrogenase 2: metL.
- L-Homoserine <=> O-Succinyl-L-homoserine. Succinyl-CoA + L-Homoserine <=> CoA + O-Succinyl-L-homoserine (R01777, EC 2.3.1.46). Catalysed by homoserine O-succinyltransferase/O-acetyltransferase: BWI95_04250.
- Pectin <=> Pectate. Pectin + n H2O <=> n Methanol + Pectate (R02362, EC 3.1.1.11). Catalysed by pectinesterase: BWI95_12605.
- Pectate <=> 4-(4-Deoxy-alpha-D-gluc-4-enuronosyl)-D-galacturonate. Pectate <=> 4-(4-Deoxy-alpha-D-gluc-4-enuronosyl)-D-galacturonate + Pectate (R02361, EC 4.2.2.9). Catalysed by pectate disaccharide-lyase: BWI95_07865.
- 4-(4-Deoxy-alpha-D-gluc-4-enuronosyl)-D-galacturonate <=> 5-Dehydro-4-deoxy-D-glucuronate. 4-(4-Deoxy-alpha-D-gluc-4-enuronosyl)-D-galacturonate <=> 2 5-Dehydro-4-deoxy-D-glucuronate (R04382, EC 4.2.2.6). Catalysed by oligogalacturonide lyase: BWI95_05805.
- L-Rhamnose <=> L-Rhamnulose (R02437, EC 5.3.1.14). Catalysed by L-rhamnose isomerase: BWI95_01115.
- L-Rhamnulose <=> L-Rhamnulose 1-phosphate. ATP + L-Rhamnulose <=> ADP + L-Rhamnulose 1-phosphate (R03014, EC 2.7.1.5). Catalysed by rhamnulokinase: BWI95_01110.
- L-Rhamnulose 1-phosphate <=> (S)-Lactaldehyde + Glycerone phosphate. L-Rhamnulose 1-phosphate <=> Glycerone phosphate + (S)-Lactaldehyde (R02263, EC 4.1.2.19). Catalysed by rhamnulose-1-phosphate aldolase: BWI95_01120.
- (S)-Lactaldehyde <=> (S)-Lactate. (S)-Lactaldehyde + NAD+ + H2O <=> (S)-Lactate + NADH + H+ (R01446, EC 1.2.1.22). Catalysed by lactaldehyde dehydrogenase / glycolaldehyde dehydrogenase: BWI95_16820.
- (S)-Lactate <=> Pyruvate. (S)-Lactate + NAD+ <=> Pyruvate + NADH + H+ (R00703, EC 1.1.1.27). Catalysed by L-lactate dehydrogenase: BWI95_15935.
- D-Mannonate <=> D-Fructuronate. D-Mannonate + NAD+ <=> D-Fructuronate + NADH + H+ (R02454, EC 1.1.1.57). Catalysed by fructuronate reductase: BWI95_15835.
- epsilon-Caprolactone <=> 6-Hydroxyhexanoic acid. epsilon-Caprolactone + H2O <=> 6-Hydroxyhexanoic acid (R03751, EC 3.1.1.17). Catalysed by gluconolactonase: BWI95_08365.
- N-Succinyl-LL-2,6-diaminoheptanedioate <=> LL-2,6-Diaminoheptanedioate. N-Succinyl-LL-2,6-diaminoheptanedioate + H2O <=> Succinate + LL-2,6-Diaminoheptanedioate (R02734, EC 3.5.1.18). Catalysed by succinyl-diaminopimelate desuccinylase: BWI95_21985.
- LL-2,6-Diaminoheptanedioate <=> meso-2,6-Diaminoheptanedioate (R02735, EC 5.1.1.7). Catalysed by diaminopimelate epimerase: BWI95_22780.
- meso-2,6-Diaminoheptanedioate <=> L-Lysine. meso-2,6-Diaminoheptanedioate <=> L-Lysine + CO2 (R00451, EC 4.1.1.20). Catalysed by diaminopimelate decarboxylase: BWI95_05750.
- Oxamate + Carbamoyl phosphate <=> Oxalureate. Carbamoyl phosphate + Oxamate <=> Orthophosphate + Oxalureate (R02937, EC 2.1.3.5). Catalysed by oxamate carbamoyltransferase: BWI95_10255.
- D-Fructose <=> D-Fructose 1-phosphate. Protein N(pi)-phospho-L-histidine + D-Fructose <=> Protein histidine + D-Fructose 1-phosphate (R03232, EC 2.7.1.202). Catalysed by fructose PTS system EIIBC or EIIC component: BWI95_20670.
- Geraniol <=> Geranial. Geraniol + NADP+ <=> Geranial + NADPH + H+ (R03581, EC 1.1.1.183). Catalysed by alcohol/geraniol dehydrogenase (NADP+): BWI95_02900.
- 7-Methyl-3-oxo-6-octenoyl-CoA <=> 5-Methylhex-4-enoyl-CoA + Acetyl-CoA. 7-Methyl-3-oxo-6-octenoyl-CoA + CoA <=> 5-Methylhex-4-enoyl-CoA + Acetyl-CoA (R08091, EC 2.3.1.16). Catalysed by acetyl-CoA acyltransferase: BWI95_21270, BWI95_22605.
- (2E)-5-Methylhexa-2,4-dienoyl-CoA <=> 3-Hydroxy-5-methylhex-4-enoyl-CoA. (2E)-5-Methylhexa-2,4-dienoyl-CoA + H2O <=> 3-Hydroxy-5-methylhex-4-enoyl-CoA (R08093, EC 4.2.1.17). Catalysed by 3-hydroxyacyl-CoA dehydrogenase / enoyl-CoA hydratase / 3-hydroxybutyryl-CoA epimerase: BWI95_21265; 3-hydroxyacyl-CoA dehydrogenase / enoyl-CoA hydratase / 3-hydroxybutyryl-CoA epimerase / enoyl-CoA isomerase: BWI95_22600.
- 3-Hydroxy-5-methylhex-4-enoyl-CoA <=> 5-Methyl-3-oxo-4-hexenoyl-CoA. 3-Hydroxy-5-methylhex-4-enoyl-CoA + NAD+ <=> 5-Methyl-3-oxo-4-hexenoyl-CoA + NADH + H+ (R08094, EC 1.1.1.35). Catalysed by 3-hydroxyacyl-CoA dehydrogenase / enoyl-CoA hydratase / 3-hydroxybutyryl-CoA epimerase: BWI95_21265; 3-hydroxyacyl-CoA dehydrogenase / enoyl-CoA hydratase / 3-hydroxybutyryl-CoA epimerase / enoyl-CoA isomerase: BWI95_22600.
- 5-Methyl-3-oxo-4-hexenoyl-CoA <=> 3-Methylcrotonyl-CoA. 5-Methyl-3-oxo-4-hexenoyl-CoA + CoA <=> 3-Methylcrotonyl-CoA + Acetyl-CoA (R08095, EC 2.3.1.16). Catalysed by acetyl-CoA acyltransferase: BWI95_21270, BWI95_22605.
- O-Phospho-L-serine <=> 3-Phosphonooxypyruvate. O-Phospho-L-serine + 2-Oxoglutarate <=> 3-Phosphonooxypyruvate + L-Glutamate (R04173, EC 2.6.1.52). Catalysed by phosphoserine aminotransferase: BWI95_13410.
- 2,3,4,5-Tetrahydrodipicolinate <=> (2S,4S)-4-Hydroxy-2,3,4,5-tetrahydrodipicolinate. 2,3,4,5-Tetrahydrodipicolinate + NAD+ + H2O <=> (2S,4S)-4-Hydroxy-2,3,4,5-tetrahydrodipicolinate + NADH + H+ (R04198, EC 1.17.1.8). Catalysed by 4-hydroxy-tetrahydrodipicolinate reductase: BWI95_02085.
- 2,3,4,5-Tetrahydrodipicolinate <=> (2S,4S)-4-Hydroxy-2,3,4,5-tetrahydrodipicolinate. 2,3,4,5-Tetrahydrodipicolinate + NADP+ + H2O <=> (2S,4S)-4-Hydroxy-2,3,4,5-tetrahydrodipicolinate + NADPH + H+ (R04199, EC 1.17.1.8). Catalysed by 4-hydroxy-tetrahydrodipicolinate reductase: BWI95_02085.
- Protoanemonin <=> cis-Acetylacrylate. Protoanemonin + H2O <=> cis-Acetylacrylate (R05510, EC 3.1.1.45). Catalysed by carboxymethylenebutenolidase: BWI95_22670.
- 2,3,4,5-Tetrahydrodipicolinate <=> N-Succinyl-2-L-amino-6-oxoheptanedioate. Succinyl-CoA + 2,3,4,5-Tetrahydrodipicolinate + H2O <=> CoA + N-Succinyl-2-L-amino-6-oxoheptanedioate (R04365, EC 2.3.1.117). Catalysed by 2,3,4,5-tetrahydropyridine-2,6-dicarboxylate N-succinyltransferase: BWI95_01505.
- N-Succinyl-LL-2,6-diaminoheptanedioate <=> N-Succinyl-2-L-amino-6-oxoheptanedioate. N-Succinyl-LL-2,6-diaminoheptanedioate + 2-Oxoglutarate <=> N-Succinyl-2-L-amino-6-oxoheptanedioate + L-Glutamate (R04475, EC 2.6.1.17). Catalysed by acetylornithine/N-succinyldiaminopimelate aminotransferase: BWI95_09645.
- cis-4-Carboxymethylenebut-2-en-4-olide <=> 2-Maleylacetate. cis-4-Carboxymethylenebut-2-en-4-olide + H2O <=> 2-Maleylacetate (R03893, EC 3.1.1.45). Catalysed by carboxymethylenebutenolidase: BWI95_22670.
- trans-3-Chloro-2-propene-1-ol <=> trans-3-Chloroallyl aldehyde. trans-3-Chloro-2-propene-1-ol + NAD+ <=> trans-3-Chloroallyl aldehyde + NADH + H+ (R05233, EC 1.1.1.1). Catalysed by S-(hydroxymethyl)glutathione dehydrogenase / alcohol dehydrogenase: BWI95_16795; acetaldehyde dehydrogenase / alcohol dehydrogenase: BWI95_17565; alcohol dehydrogenase, propanol-preferring: BWI95_16185, BWI95_18155; alcohol dehydrogenase: BWI95_01145.
- cis-3-Chloro-2-propene-1-ol <=> cis-3-Chloroallyl aldehyde. cis-3-Chloro-2-propene-1-ol + NAD+ <=> cis-3-Chloroallyl aldehyde + NADH + H+ (R05234, EC 1.1.1.1). Catalysed by S-(hydroxymethyl)glutathione dehydrogenase / alcohol dehydrogenase: BWI95_16795; acetaldehyde dehydrogenase / alcohol dehydrogenase: BWI95_17565; alcohol dehydrogenase, propanol-preferring: BWI95_16185, BWI95_18155; alcohol dehydrogenase: BWI95_01145.
- Benzoylacetyl-CoA <=> Benzoyl-CoA. Benzoylacetyl-CoA + CoA <=> Benzoyl-CoA + Acetyl-CoA (R05506, EC 2.3.1.16). Catalysed by acetyl-CoA acyltransferase: BWI95_21270, BWI95_22605.
- cis-2-Chloro-4-carboxymethylenebut-2-en-1,4-olide <=> 2-Chloromaleylacetate. cis-2-Chloro-4-carboxymethylenebut-2-en-1,4-olide + H2O <=> 2-Chloromaleylacetate (R05511, EC 3.1.1.45). Catalysed by carboxymethylenebutenolidase: BWI95_22670.
- trans-4-Carboxymethylenebut-2-en-4-olide <=> 2-Maleylacetate. trans-4-Carboxymethylenebut-2-en-4-olide + H2O <=> 2-Maleylacetate (R06838, EC 3.1.1.45). Catalysed by carboxymethylenebutenolidase: BWI95_22670.
- D-Mannonate <=> 2-Dehydro-3-deoxy-D-gluconate. D-Mannonate <=> 2-Dehydro-3-deoxy-D-gluconate + H2O (R05606, EC 4.2.1.8). Catalysed by mannonate dehydratase: BWI95_05900, BWI95_20695; mannonate dehydratase: BWI95_11305.
- 2,5-Dichloro-carboxymethylenebut-2-en-4-olide <=> 2,5-Dichloro-4-oxohex-2-enedioate. 2,5-Dichloro-carboxymethylenebut-2-en-4-olide + H2O <=> 2,5-Dichloro-4-oxohex-2-enedioate (R06835, EC 3.1.1.45). Catalysed by carboxymethylenebutenolidase: BWI95_22670.
- 1-Hydroxymethylnaphthalene <=> 1-Naphthaldehyde. 1-Hydroxymethylnaphthalene + NAD+ <=> 1-Naphthaldehyde + NADH + H+ (R06917, EC 1.1.1.1). Catalysed by S-(hydroxymethyl)glutathione dehydrogenase / alcohol dehydrogenase: BWI95_16795; acetaldehyde dehydrogenase / alcohol dehydrogenase: BWI95_17565; alcohol dehydrogenase, propanol-preferring: BWI95_16185, BWI95_18155; alcohol dehydrogenase: BWI95_01145.
- (2-Naphthyl)methanol <=> 2-Naphthaldehyde. (2-Naphthyl)methanol + NAD+ <=> 2-Naphthaldehyde + NADH + H+ (R06927, EC 1.1.1.1). Catalysed by S-(hydroxymethyl)glutathione dehydrogenase / alcohol dehydrogenase: BWI95_16795; acetaldehyde dehydrogenase / alcohol dehydrogenase: BWI95_17565; alcohol dehydrogenase, propanol-preferring: BWI95_16185, BWI95_18155; alcohol dehydrogenase: BWI95_01145.
- Trinitrotoluene <=> 4-Hydroxylamino-2,6-dinitrotoluene. Trinitrotoluene + 2 NADPH + 2 H+ <=> 4-Hydroxylamino-2,6-dinitrotoluene + 2 NADP+ + H2O (R08014, EC 1.-.-.-). Catalysed by nitroreductase: BWI95_13155; nitroreductase / dihydropteridine reductase: BWI95_08210; N-ethylmaleimide reductase: BWI95_15430.
- Trinitrotoluene <=> 4-Hydroxylamino-2,6-dinitrotoluene. Trinitrotoluene + 2 NADH + 2 H+ <=> 4-Hydroxylamino-2,6-dinitrotoluene + 2 NAD+ + H2O (R08017, EC 1.-.-.-). Catalysed by nitroreductase: BWI95_13155; nitroreductase / dihydropteridine reductase: BWI95_08210; N-ethylmaleimide reductase: BWI95_15430.
- Trinitrotoluene <=> 2-Hydroxylamino-4,6-dinitrotoluene. Trinitrotoluene + 2 NADH + 2 H+ <=> 2-Hydroxylamino-4,6-dinitrotoluene + 2 NAD+ + H2O (R08042, EC 1.-.-.-). Catalysed by nitroreductase: BWI95_13155; nitroreductase / dihydropteridine reductase: BWI95_08210; N-ethylmaleimide reductase: BWI95_15430.
- Nerol <=> cis-Citral. Nerol + NADP+ <=> cis-Citral + NADPH + H+ (R08083, EC 1.1.1.183). Catalysed by alcohol/geraniol dehydrogenase (NADP+): BWI95_02900.
- 5-Fluoromuconolactone <=> 2-Maleylacetate. 5-Fluoromuconolactone + H2O <=> 2-Maleylacetate + Hydrofluoric acid (R08120, EC 3.1.1.45). Catalysed by carboxymethylenebutenolidase: BWI95_22670.
- 4-Fluoromuconolactone <=> 2-Maleylacetate. 4-Fluoromuconolactone + H2O <=> 2-Maleylacetate + Hydrofluoric acid (R08121, EC 3.1.1.45). Catalysed by carboxymethylenebutenolidase: BWI95_22670.
- 2,3,5-Trichlorodienelactone <=> 2,3,5-Trichloromaleylacetate. 2,3,5-Trichlorodienelactone + H2O <=> 2,3,5-Trichloromaleylacetate (R09136, EC 3.1.1.45). Catalysed by carboxymethylenebutenolidase: BWI95_22670.
- 3-Chloro-2-methyldienelactone <=> 3-Chloro-2-methylmaleylacetate. 3-Chloro-2-methyldienelactone + H2O <=> 3-Chloro-2-methylmaleylacetate (R09220, EC 3.1.1.45). Catalysed by carboxymethylenebutenolidase: BWI95_22670.
- 2-Chloro-5-methyl-cis-dienelactone <=> 2-Chloro-5-methylmaleylacetate. 2-Chloro-5-methyl-cis-dienelactone + H2O <=> 2-Chloro-5-methylmaleylacetate (R09222, EC 3.1.1.45). Catalysed by carboxymethylenebutenolidase: BWI95_22670.
- Methanesulfonic acid <=> Sulfite. Methanesulfonic acid + Reduced FMN + Oxygen <=> FMN + Sulfite + H2O + Formaldehyde (R10206, EC 1.14.14.34, 1.14.14.5). Catalysed by FMN reductase: BWI95_13565; alkanesulfonate monooxygenase: BWI95_13555.
- Oxamate <=> Ammonia + Oxalate. Oxamate + H2O <=> Oxalate + Ammonia (R11617, EC 3.5.1.126). Catalysed by oxamate amidohydrolase: BWI95_10265.
- 3,24-Dioxocholest-4-en-26-oyl-CoA <=> 3-Oxochol-4-en-24-oyl-CoA. 3,24-Dioxocholest-4-en-26-oyl-CoA + CoA <=> 3-Oxochol-4-en-24-oyl-CoA + Propanoyl-CoA (R13467, EC 2.3.1.16). Catalysed by acetyl-CoA acyltransferase: BWI95_21270, BWI95_22605.
- 3,22-Dioxochol-4-en-24-oyl-CoA <=> 3-Oxopregnene-20-carboxyl-CoA. 3,22-Dioxochol-4-en-24-oyl-CoA + CoA <=> 3-Oxopregnene-20-carboxyl-CoA + Acetyl-CoA (R13471, EC 2.3.1.16). Catalysed by acetyl-CoA acyltransferase: BWI95_21270, BWI95_22605.
- 3-[(3aS,4S,5R,7aS)-5-Hydroxy-7a-methyl-1-oxooctahydro-1H-inden-4-yl]-3-oxopropanoyl-CoA <=> (3aS,4S,5R,7aS)-5-Hydroxy-7a-methyl-1-oxooctahydro-1H-indene-4-carboxyl-CoA + Acetyl-CoA. 3-[(3aS,4S,5R,7aS)-5-Hydroxy-7a-methyl-1-oxooctahydro-1H-inden-4-yl]-3-oxopropanoyl-CoA + CoA <=> (3aS,4S,5R,7aS)-5-Hydroxy-7a-methyl-1-oxooctahydro-1H-indene-4-carboxyl-CoA + Acetyl-CoA (R13479, EC 2.3.1.16). Catalysed by acetyl-CoA acyltransferase: BWI95_21270, BWI95_22605.
- 9-Carboxy-6-methyl-3,7-dioxononanoyl-CoA <=> 7-Carboxy-4-methyl-5-oxoheptanoyl-CoA. 9-Carboxy-6-methyl-3,7-dioxononanoyl-CoA + CoA <=> 7-Carboxy-4-methyl-5-oxoheptanoyl-CoA + Acetyl-CoA (R13483, EC 2.3.1.16). Catalysed by acetyl-CoA acyltransferase: BWI95_21270, BWI95_22605.

Other genes on the map:
- BWI95_05800: 5-dehydro-4-deoxy-D-glucuronate isomerase [K01815; EC 5.3.1.17]
- BWI95_00370: ferredoxin, 2Fe-2S type, ISC system [K04755]
- BWI95_05765: cupin [K26933; EC 4.2.99.25]

This pathway is Microbial metabolism in diverse environments - Kosakonia cowanii.
KEGG pathway kco01120

Modules complete in this genome:
- Pentose phosphate pathway, non-oxidative phase, fructose-6P => ribose-5P (M00007)
- Assimilatory sulfate reduction, sulfate => H2S (M00176)
- Dissimilatory nitrate reduction, nitrate => ammonia (M00530)
- Galacturonate degradation, bacteria, galacturonate => pyruvate + glyceraldehyde-3P (M00631)
- Phosphate acetyltransferase-acetate kinase pathway, acetyl-CoA => acetate (M00579)
- CAM (Crassulacean acid metabolism), dark (M00168)
